One subsystem of AGORA2 Pseudomonas stutzeri ATCC 14405 CCUG 16156, a genome-scale metabolic model of Pseudomonas stutzeri ATCC 14405 CCUG 16156, version 2.01: 9 reactions and 18 genes.
Reactions are grouped by the subsystem they have in other AGORA2 strains.

- 2 ATP + L-glutamine + H2O + Bicarbonate → 2 ADP + Carbamoyl phosphate + L-glutamate + 2 H+ + phosphate in the cytoplasm. Carbamoyl-Phosphate Synthase (Glutamine-Hydrolysing) (EC 6.3.5.5), encoded by 32042.3.696_4.peg or 32042.3.697_1.peg.
- L-aspartate + Carbamoyl phosphate → N-Carbamoyl-L-aspartate + H+ + phosphate in the cytoplasm. aspartate carbamoyltransferase (EC 2.1.3.2), encoded by 32042.3.1867_5.peg.
- (S)-dihydroorotate + H2O ⇌ N-Carbamoyl-L-aspartate + H+ in the cytoplasm. Dihydroorotase (EC 3.5.2.3), encoded by 32042.3.1868_6.peg or 32042.3.2060_6.peg.
- ATP + L-glutamine + H2O + UTP → ADP + CTP + L-glutamate + 2 H+ + phosphate in the cytoplasm. CTP Synthase (Glutamine) (EC 6.3.4.2), encoded by 32042.3.4065_19.peg.
- (S)-dihydroorotate + Ubiquinone-8 → Orotate + Ubiquinol-8 in the cytoplasm. dihydoorotic acid dehydrogenase (quinone8) (EC 1.3.5.2), encoded by 32042.3.636_7.peg.
- Orotate + 5-Phospho-alpha-D-ribose 1-diphosphate → Orotidine 5-phosphate + Diphosphate in the cytoplasm. Orotidine-5-phosphate pyrophosphate phosphoribosyltransferase (EC 2.4.2.10), encoded by 32042.3.2339_13.peg.
- H+ + Orotidine 5-phosphate → CO2 + UMP in the cytoplasm. Orotidine-5-Phosphate Decarboxylase (EC 4.1.1.23), encoded by 32042.3.2529_14.peg.
- (S)-dihydroorotate + Menaquinone 8 → Menaquinol 8 + Orotate in the cytoplasm. dihydroorotic acid (menaquinone-8) (EC 1.3.5.2), encoded by 32042.3.636_7.peg.
- alpha-D-Ribose 5-phosphate + uracil ⇌ H2O + Pseudouridine 5-phosphate in the cytoplasm. yUMP synthetase (EC 4.2.1.70), encoded by ((PSTZOBELL_RS18515 or PSTZOBELL_RS19755) and PSTZOBELL_RS03600) or (PSTZOBELL_RS12810 and PSTZOBELL_RS10535 and PSTZOBELL_RS10900 and PSTZOBELL_RS08650 and PSTZOBELL_RS07210 and PSTZOBELL_RS19600).

Subsystem: Pyrimidine synthesis